BU (cumbof/muODE): photorespiration II
Organism: an organism or community that the file does not name
7 reactions and 7 genes.

reaction | equation | compartment | EC | gene rule | PMID
Glycolate:NAD+ oxidoreductase | NAD + Glycolate -> H+ + Glyoxalate + NADH | cytosol | 1.1.1.29 | CP102263_1_2464 | -
D-Glycerate:NAD+ 2-oxidoreductase | NAD + Glycerate <-> H+ + NADH + Hydroxypyruvate | cytosol | 1.1.1.81 | CP102263_1_2464 | -
ATP:(R)-glycerate 2-phosphotransferase | ATP + Glycerate -> H+ + ADP + 2-Phospho-D-glycerate | cytosol | 2.7.1.165 | CP102263_1_2394 | -
2-Phospho-D-glycerate 2,3-phosphomutase | 2-Phospho-D-glycerate <-> 3-Phosphoglycerate | cytosol | 5.4.2.12 | CP102263_1_1387 or CP102263_1_3184 or CP102263_1_628 | -
5,10-Methylenetetrahydrofolate:glycine hydroxymethyltransferase | H2O + Glycine + 5-10-Methylenetetrahydrofolate <-> L-Serine + Tetrahydrofolate | cytosol | 2.1.2.1 | CP102263_1_2814 | -
5,10-methylenetetrahydromethanopterin:glycine hydroxymethyltransferase | L-Serine + H4MPT -> H2O + Glycine + 5,10-Methylenetetrahydromethanopterin | cytosol | 2.1.2.1 | CP102263_1_2814 | - Closed in the default model.
glycine synthase | NAD + Glycine + Tetrahydrofolate -> CO2 + NADH + NH3 + 5-10-Methylenetetrahydrofolate | cytosol | 1.4.4.2 | CP102263_1_2406 | -